AGORA2 Citrobacter sp A1: Plant polysaccharide degradation
Organism: Citrobacter sp A1
4 reactions and 2 genes.

1. a-galactosidase (stachyose) (STYSGH), EC 3.2.1.22
   H2O + Stachyose <=> D-Galactose + Raffinose  (cytosol)
   Genes: WYG_RS16110

2. Raffinose galactohydrolase (RAFGH), EC 3.2.1.22
   H2O + Raffinose => D-Galactose + Sucrose  (cytosol)
   Genes: WYG_RS16110

3. raffinose hydrolyzing enzyme (RAFH), EC 3.2.1.26
   H2O + Raffinose => D-Fructose + Melibiose  (cytosol)
   Genes: WYG_RS10815

4. a-galactosidase (melibiose) (GALS3), EC 3.2.1.22
   H2O + Melibiose => D-Galactose + D-glucose  (cytosol)
   Genes: WYG_RS16110

Genes: WYG_RS16110, WYG_RS10815